AGORA2 Escherichia coli KTE82: Glyoxylate and dicarboxylate metabolism
Organism: Escherichia coli KTE82
18 reactions and 40 genes.

- 2-Hydroxy-3-oxoadipate + CO2 <=> 2-Oxoglutarate + glyoxylate + H+ in the cytosol. 2-Hydroxy-3-oxoadipate glyoxylate-lyase (carboxylating), encoded by WGM_RS11450.
- 2 glyoxylate + H+ => 2-Hydroxy-3-oxopropanoate + CO2 in the cytosol. glyoxalate carboligase (EC 4.1.1.47), encoded by WGM_RS21680 or WP_001309310.1.
- 3-hydroxypyruvate <=> 2-Hydroxy-3-oxopropanoate in the cytosol. hydroxypyruvate isomerase (EC 5.3.1.22), encoded by WP_000943556.1 or WGM_RS21675.
- 2-Hydroxy-3-oxopropanoate + H+ + NADH => D-glycerate + NAD+ in the cytosol. tartronate semialdehyde reductase irreversible, encoded by (WGM_RS21670 or WP_000765839.1 or WGM_RS07365 or WP_001377077.1) or (WGM_RS21670 or WP_000765839.1 or WP_001377077.1 or WGM_RS07365).
- ATP + D-glycerate => D-Glycerate 2-phosphate + ADP + H+ in the cytosol. Glycerate Kinase (EC 2.7.1.165, 2.7.1.31), encoded by WGM_RS15510 or WP_001302086.1 or WGM_RS10775.
- 2-Hydroxy-3-oxopropanoate + H+ + NADPH <=> D-glycerate + NADP+ in the cytosol. tartronate semialdehyde reductase, NADP (EC 1.1.1.60), encoded by (WGM_RS07365 or WP_001377077.1 or WP_000765839.1 or WGM_RS21670) or (WGM_RS07365 or WP_001377077.1 or WP_000765839.1 or WGM_RS21670).
- glyoxylate + H2O + NAD+ => 2 H+ + NADH + oxalate(2-) in the cytosol. Glyoxylate Oxidase, encoded by WP_000153502.1 or WP_000115926.1 or WP_001065562.1 or WP_001309845.1 or WP_001075682.1.
- formyl-CoA(4-) + H+ + oxalate(2-) => Formate + oxalyl-CoA in the cytosol. Formyl-CoA transferase (EC 2.8.3.16), encoded by WP_001532487.1.
- Formate + NAD+ => CO2 + NADH in the cytosol. Formate Dehydrogenase (EC 1.2.1.2), encoded by WGM_RS16805 or (WGM_RS16820 or WGM_RS16815) or WGM_RS16810 or WGM_RS16665 or (WGM_RS03450 or WGM_RS03455) or WGM_RS03465 or WGM_RS03460 or WGM_RS03445.
- CoA + H+ + L-malate <=> Acetyl-CoA + glyoxylate + H2O in the cytosol. Glyoxylate synthase, reversible (EC 2.3.3.9), encoded by 1169363.3.4575_44.peg.
- glycolaldehyde + H2O + NAD+ => glycolate + 2 H+ + NADH in the cytosol. Glycolaldehyde Dehydrogenase (EC 1.2.1.21), encoded by WGM_RS17100.
- CO2 + glycolaldehyde => H+ + 3-hydroxypyruvate in the cytosol. Glycoaldehyde:CO2 ligase (EC 4.1.1.40), encoded by WGM_RS16630 or WP_000843779.1.
- H+ + (S)-lactaldehyde + NADH <=> (S)-propane-1,2-diol + NAD+ in the cytosol. lacaldehyde reductase (S-propane-1,2-diol forming) (EC 1.1.1.77), encoded by (WP_000013588.1 or WGM_RS08980) or (WP_000013588.1 or WGM_RS08980).
- 2-phosphonatoglycolate(3-) + H2O => glycolate + phosphate in the cytosol. Phosphoglycolate Phosphatase (EC 3.1.3.18), encoded by WGM_RS06225 or WP_001031720.1.
- H+ + L-tartrate => CO2 + D-glycerate in the cytosol. (R,R)-tartrate carboxy-lyase (D-glycerate-forming), irreversible, encoded by WGM_RS14700 and WGM_RS14700.
- L-tartrate => H2O + Oxaloacetate in the cytosol. L(+)-tartrate dehydratase (EC 4.2.1.32), encoded by WGM_RS07660 or WGM_RS07665.
- NAD+ + L-tartrate <=> H+ + NADH + Oxaloglycolate in the cytosol. tartrate dehydrogenase (EC 1.1.1.93), encoded by (WGM_RS14700 and WGM_RS14700) or (WP_000978516.1 or WGM_RS14700).
- NAD+ + meso-Tartrate <=> H+ + NADH + Oxaloglycolate in the cytosol. meso-Tartaric acid:NAD+ oxidoreductase (EC 1.1.1.93), encoded by (WGM_RS14700 and WGM_RS14700) or (WGM_RS14700 or WP_000978516.1).